One subsystem of AGORA2 Moraxella catarrhalis BC8, a genome-scale metabolic model of Moraxella catarrhalis BC8, version 2.01: 6 reactions and 7 genes.
Reactions are grouped by the subsystem they have in other AGORA2 strains.

1. Inositol-1, 4, 5-Trisphosphate 3-Kinase
   ATP + 1D-myo-inositol 1,4,5-trisphosphate(6-) => ADP + H+ + 1D-myo-inositol 1,3,4,5-tetrakisphosphate(8-)  (cytoplasm)
   Genes: WP_003671104.1 or E9U_RS03570

2. Myo-Inositol 1-Phosphatase, EC 3.1.3.25
   H2O + 1D-myo-inositol 1-phosphate(2-) => myo-inositol + phosphate  (cytoplasm)
   Genes: E9U_RS08050

3. Myo-Inositol 3-Phosphatase, EC 3.1.3.25
   H2O + 1D-myo-inositol 3-phosphate(2-) => myo-inositol + phosphate  (cytoplasm)
   Genes: E9U_RS08050

4. Myo-Inositol 4-Phosphatase, EC 3.1.3.25
   H2O + 1D-myo-inositol 4-phosphate(2-) => myo-inositol + phosphate  (cytoplasm)
   Genes: E9U_RS08050

5. myo-Inositol-hexakisphosphate 6-phosphohydrolase
   H2O + myo-inositol hexakisphosphate(12-) <=> myo-inositol 1,3,4,5,6-pentakisphosphate(10-) + phosphate  (cytoplasm)
   Genes: E9U_RS06695 or E9U_RS05330 or E9U_RS08865

6. ATP:1-phosphatidyl-1D-myo-inositol-4-phosphate 5-phosphotransferase
   ATP + 1-phosphatidyl-1D-myo-inositol 4-phosphate(3-) <=> ADP + H+ + phosphatidylinositol 4,5-bisphosphate  (cytoplasm)
   Genes: WP_003657653.1

Subsystem: Inositol phosphate metabolism